Lactobacillus delbrueckii subsp. bulgaricus strain LBB.B5 (Tjmoutinho/Lactobacillus): Pentose and glucuronate interconversions
Organism: Lactobacillus delbrueckii subsp. bulgaricus
5 reactions and 5 genes.
The model file names no subsystems; reactions are grouped by the subsystem or pathway that their identifiers have in BiGG, VMH, KEGG or MetaCyc, so a group may be only a fragment of its pathway.

- Xylose ⇌ D-Lyxulose in the cytosol. D-xylose aldose-ketose-isomerase (EC 5.3.1.5), encoded by 1585_._21_._peg_._200.
- UTP + Glucose-1-phosphate ⇌ PPi + UDP-glucose in the cytosol. UTP:alpha-D-glucose-1-phosphate uridylyltransferase (EC 2.7.7.9), encoded by 1585_._21_._peg_._76.
- NADP + L-Lyxitol ⇌ NADPH + H+ + L-Arabinose in the cytosol. L-Arabitol:NADP+ 1-oxidoreductase (EC 1.1.1.21), encoded by 1585_._21_._peg_._1528.
- L-Arabinose ⇌ L-Ribulose in the cytosol. L-Arabinose aldose-ketose-isomerase (EC 5.3.1.4), encoded by 1585_._21_._peg_._1321.
- L-Xylulose 1-phosphate ⇌ Glycerone-phosphate + Glycolaldehyde in the cytosol. L-xylulose 1-phosphate glycolaldehyde-lyase (glycerone-phosphate-forming) (EC 4.1.2.19), encoded by 1585_._21_._peg_._50.

Genes: 1585_._21_._peg_._1321, 1585_._21_._peg_._200, 1585_._21_._peg_._76, 1585_._21_._peg_._1528, 1585_._21_._peg_._50